Reactions with no subsystem in Alistipes shahii (metagenomic species pangenome msp_0196) (part 2 of 3)
Subsystem of Gut microbiome atlas model msp_0196, a genome-scale metabolic model of Alistipes shahii (metagenomic species pangenome msp_0196). It holds 458 reactions.

reaction | equation | compartment | EC | gene rule | PMID
rxn08796: Lysophospholipase L1 (2-acylglycerophosphotidate, n-C12:0) (periplasm) | H2O + 1-dodecanoyl-sn-glycerol 3-phosphate → H+ + Glycerol-3-phosphate + ddca | cytosol | 3.1.1.5 | - | -
rxn08449: fatty-acid-CoA ligase (dodecanoate transport via vectoral Co-A coupling) | ATP + CoA + H+ + ddca → PPi + AMP + Lauroyl-CoA | cytosol | 6.2.1.3 | - | -
rxn00743: Glycerone phosphate phosphohydrolase (alkaline optimum) | H2O + Glycerone-phosphate → Phosphate + H+ + Glycerone | cytosol | 3.1.3.1 | - | -
rxn00889: sn-Glycero-3-phospho-1-inositol glycerophosphohydrolase | H2O + sn-glycero-3-Phospho-1-inositol → Glycerol-3-phosphate + L-Inositol | cytosol | 3.1.4.44, 3.1.4.46 | - | -
rxn00925: Phenol sulfate sulfohydrolase | H2O + Arylsulfate → Sulfate + H+ + Phenol | cytosol | 3.1.6.1 | - | -
rxn00955: S-(5-deoxy-D-ribos-5-yl)-L-homocysteine homocysteine-lyase | H2O + S-Ribosylhomocysteine → D-Ribose + Homocysteine | cytosol | 4.4.1.21 | - | -
rxn01683: N-D-ribosylpurine ribohydrolase | H2O + Nebularine ⇌ D-Ribose + Purine | cytosol | 3.2.2.1 | - | -
rxn01684: Purine nucleoside:orthophosphate ribosyltransferase | Phosphate + H+ + Nebularine ⇌ Purine + Ribose 1-phosphate | cytosol | 2.4.2.1 | - | -
rxn01049: ATP:cellobiose 6-phosphotransferase | ATP + CELB → ADP + cellobiose 6-phoshate | cytosol | 2.7.1.85 | - | -
rxn00608: 6-Phospho-beta-D-glucosyl-(1,4)-D-gluxose glucohydrolase | H2O + cellobiose 6-phoshate → D-Glucose + D-glucose-6-phosphate | cytosol | 3.2.1.86 | - | -
rxn08129: Amylomaltase (maltohexaose) | Maltose + Maltohexaose ⇌ D-Glucose + Maltoheptaose | cytosol | 2.4.1.25 | - | -
rxn09502: Glucokinase | ATP + D-Glucose → ADP + beta-D-Glucose 6-phosphate | cytosol | 2.7.1.2 | - | -
rxn09978: beta-glucosidase (methyl-alpha-D-glucoside) | H2O + alpha-Methyl-D-glucoside ⇌ D-Glucose + Methanol | cytosol | 3.2.1.21 | - | -
rxn09979: beta-glucosidase | H2O + beta-Methylglucoside ⇌ D-Glucose + Methanol | cytosol | 3.2.1.21 | - | -
rxn00427: Hydorogen-peroxide:hydrogen-peroxide oxidoreductase | H2O2 + Methanol → 2 H2O + Formaldehyde | cytosol | 1.11.1.6, 1.11.1.7 | - | -
rxn06196: Protein-L-glutamate-O4-methyl-ester acylhydrolase | H2O + Protein glutamate methyl ester ⇌ H+ + Methanol + Protein glutamate | cytosol | 3.1.1.61 | - | -
rxn06195: S-Adenosyl-L-methionine:protein-L-glutamate O-methyltransferase | S-Adenosyl-L-methionine + Protein glutamate → S-Adenosyl-homocysteine + Protein glutamate methyl ester | cytosol | 2.1.1.80 | - | -
rxn01228: Lactose 6-phosphate galactohydrolase | H2O + Lactose-6-phosphate → Phosphate + H+ + LACT | cytosol | 3.2.1.23 | - | -
rxn00816: Lactose galactohydrolase | H2O + LACT → D-Glucose + Galactose | cytosol | 3.2.1.108, 3.2.1.23 | - | -
rxn08582: aldose-1-epimerase | beta D-Galactose ⇌ Galactose | cytosol | 5.1.3.3 | - | -
rxn01321: N-Acyl-O-acetylneuraminate O-acetylesterase | H2O + N-Acetyl-O-acetylneuraminate → Acetate + H+ + Neu5Ac | cytosol | 3.1.1.53 | - | -
rxn01441: N-Sulfo-D-glucosamine sulfohydrolase | H2O + N-Sulfo-D-glucosamine → Sulfate + GLUM | cytosol | 3.10.1.1 | - | -
rxn01562: Pyrimidine-5'-nucleotide phosphoribo(deoxyribo)hydrolase | H2O + Pyrimidine 5'-nucleotide → 3 H+ + ribose-5-phosphate + Pyrimidine | cytosol | 3.2.2.10 | - | -
rxn01594: ATP:streptomycin 3''-adenylyltransferase | ATP + Streptomycin → PPi + 3''-Adenylylstreptomycin | cytosol | 2.7.7.47 | - | -
rxn01741: Shikimate:NADP+ 5-oxidoreductase | NADPH + H+ + 5-Dehydroshikimate → NADP + Shikimate | cytosol | 1.1.1.25 | - | -
rxn01901: 5alpha-cholestan-3-one:NADP+ delta7-oxidoreductase | NADPH + H+ + Cholestenone → NADP + 5alpha-Cholestan-3-one | cytosol | 1.3.1.22 | - | -
rxn01932: Hydorogen-peroxide:hydrogen-peroxide oxidoreductase | 3 O2 + 2 3-Hydroxyanthranilate → 3 H2O2 + Cinnavalininate | cytosol | 1.11.1.6 | - | -
rxn01982: 2-Acyl-sn-glycero-3-phosphocholine acylhydrolase | H2O + 3-Lysolecithin → Carboxylic acid + H+ + Glycerophosphocholine | cytosol | 3.1.1.5 | - | -
rxn02046: D-O-Phosphoserine phosphohydrolase | H2O + D-O-Phosphoserine → Phosphate + H+ + D-Serine | cytosol | 3.1.3.3 | - | -
rxn02106: 2-Propyn-1-al:NAD+ oxidoreductase | H2O + NAD + 2-Propyn-1-al → NADH + 2 H+ + Propynoate | cytosol | 1.2.1.3 | - | -
rxn02138: dTDPglucose 4-epimerase | dTDPglucose ⇌ dTDP-galactose | cytosol | 5.1.3.2 | - | -
rxn02187: 2-Acetolactate methylmutase | 2-Oxo-3-hydroxyisovalerate → ALCTT | cytosol | 5.4.99.3, 1.1.1.86 | - | -
rxn02195: 3'-Ribonucleotide phosphohydrolase | H2O + 3'-Ribonucleotide → Phosphate + H+ + Ribonucleoside | cytosol | 3.1.3.6 | - | -
rxn02454: Nucleoside-2',3'-cyclic-phosphate 3'-nucleotidohydrolase | H2O + 2',3'-Cyclic nucleotide → Nucleoside 3'-phosphate | cytosol | 3.1.4.16 | - | -
rxn02581: Galactosylglycerol galactohydrolase | H2O + Galactosylglycerol → Glycerol + Galactose | cytosol | 3.2.1.23 | - | -
rxn02822: Digalactosylceramide galactohydrolase | H2O + Digalactosylceramide → Galactose + Cerebroside | cytosol | 3.2.1.22 | - | -
rxn02849: L-Glutaminyl-peptide gamma-gluramyltransferase (cyclizing) | H+ + L-Glutaminyl-peptide → NH3 + 5-Oxoprolyl-peptide | cytosol | 2.3.2.5 | - | -
rxn02922: Trihexosylceramide N-acetylhexosaminohydrolase | H2O + Globoside → N-Acetyl-D-chondrosamine + Trihexosylceramide | cytosol | 3.2.1.52 | - | -
rxn02936: 3-Phospho-D-erythronate hydro-lyase | 3-Phospho-D-erythronate ⇌ H2O + Phosphoenol-4-deoxy-3-tetrulosonate | cytosol | 4.2.1.11 | - | -
rxn02990: (S)-4-Amino-5-oxopentanoate:NADP+ 5-oxidoreductase | NADP + Phosphate + L-Glutamate1-semialdehyde ⇌ NADPH + L-Glutamyl 1-phosphate | cytosol | 1.2.1.41 | - | -
rxn03036: Glycoprotein-N-acetyl-D-glucosaminyl-phospho-D-mannose | H2O + Glycoprotein N-acetyl-D-glucosaminyl-phospho-D-mannose → N-Acetyl-D-glucosamine + Glycoprotein phospho-D-mannose | cytosol | 3.1.4.45 | - | -
rxn03634: beta-D-Galactopyranosyl-(13)-N-acetyl-D-hexosamine:phosphate | Phosphate + H+ + Lacto-N-biose ⇌ N-Acetyl-D-glucosamine + D-Galactose 1-phosphate | cytosol | 2.4.1.211 | - | -
rxn08571: D-galactose 1-phosphatase | H2O + D-Galactose 1-phosphate → Phosphate + H+ + Galactose | cytosol | 3.1.3.10 | - | -
rxn03102: 1-(1-Alkenyl)-sn-glycero-3-phosphocholine acylhydrolase | H2O + 1-Alkenylglycerophosphocholine → H+ + Glycerophosphocholine + Alkenate | cytosol | 3.1.1.5 | - | -
rxn03123: UDPgalactose:beta-D-galactosyl-1,4-N-acetyl-D-glucosamine | UDP-galactose + N-Acetyllactosamine ⇌ UDP + alpha-D-Galactosyl-1,3-beta-D-galactosyl-1,4-N-acetyl-D-glucosamine | cytosol | 2.4.1.87 | - | -
rxn03158: UDPgalactose:beta-D-galactosyl-beta-1,4-N-acetyl-D-glucosaminyl- | UDP-galactose + beta-D-Galactosyl-beta-1,4-N-acetyl-D-glucosaminylglycopeptide ⇌ UDP + alpha-D-Galactosyl-1,3-D-galactosylbeta-1,4-N-acetyglucosaminyl- glycopeptide | cytosol | 2.4.1.87 | - | -
rxn03264: ATP:L-methione S-adenosyltransferase | H2O + ATP + Selenomethionine ⇌ Phosphate + PPi + Se-Adenosylselenomethionine | cytosol | 2.5.1.6 | - | -
rxn03269: dTDP-6-deoxy-L-mannose:NADP+ 4-oxidoreductase | NADPH + H+ + GDP-4-oxo-L-rhamnose → NADP + GDP-L-rhamnose | cytosol | 1.1.1.133 | - | -
rxn03282 | NAD + 5beta-Cholestane-3alpha,7alpha,26-triol ⇌ NADH + H+ + 3alpha,7alpha-Dihydroxy-5beta-cholestan-26-al | cytosol | 1.1.1.1 | - | -
rxn03106: 3alpha,7alpha-Dihydroxy-5beta-cholestan-26-al:NAD+ oxidoreductase | H2O + NAD + 3alpha,7alpha-Dihydroxy-5beta-cholestan-26-al → NADH + 2 H+ + 3alpha,7alpha-Dihydroxy-5beta-cholestanate | cytosol | 1.2.1.3 | - | -
rxn03378: Se-Adenosylselenohomocysteine hydrolase | H2O + Se-Adenosylselenohomocysteine ⇌ Adenosine + Selenohomocysteine | cytosol | 3.3.1.1 | - | -
rxn03387: Bilirubin beta-diglucuronide glucuronosohydrolase | 2 H2O + 4 H+ + Bilirubin-bisglucuronoside → 2 Glucuronate + D-Urobilinogen | cytosol | 3.2.1.31 | - | -
rxn11641: Bilirubin beta-diglucuronide glucuronosohydrolase | 2 H2O + 6 H+ + Bilirubin-bisglucuronoside + Donor ⇌ 2 Glucuronate + D-Urobilinogen + Oxidized donor | cytosol | 1.-.-.-, 3.2.1.31 | - | -
rxn03409: Undecaprenyl-diphospho-N-acetylmuramoyl-(N-acetylglucosamine)- | ATP + NH3 + Undecaprenyl-diphospho-N-acetylmuramoyl--N-acetylglucosamine-L-ala-D-glu-meso-2-6-diaminopimeloyl-D-ala-D-ala → ADP + Phosphate + H+ + Undecaprenyl-diphospho-N-acetylmuramoyl-(N-acetylglucosamine)-L-alanyl-D-glutaminyl-meso-2,6-diaminopimeloyl-D-alanyl-D-alanine | cytosol | 6.3.1.2 | - | -
rxn06838: L-Alanyl-tRNA:UDP-N-acetylmuramoyl-L-alanyl-D-glutamyl-L-lysyl-D- | Undecaprenyl-diphospho-N-acetylmuramoyl-(N-acetylglucosamine)-L-alanyl-D-glutaminyl-meso-2,6-diaminopimeloyl-D-alanyl-D-alanine + 5 Glycyl-tRNA(Gly) → 5 H+ + Undecaprenyl-diphospho-N-acetylmuramoyl-(N-acetylglucosamine)-L- alanyl-D-glutaminyl-meso-2,6-diaminopimeloyl-(glycyl)5-D-alanyl-D- alanine + 5 tRNA(Gly) | cytosol | 2.3.2.10 | - | -
rxn06837: L-Alanyl-tRNA:UDP-N-acetylmuramoyl-L-alanyl-D-glutamyl-L-lysyl-D- | 4 H+ + Undecaprenyl-diphospho-N-acetylmuramoyl-(N-acetylglucosamine)-L- alanyl-D-isoglutaminyl-L-lysyl-(glycyl)5-D-alanyl-D-alanine + 5 tRNA(Gly) → Undecaprenyl-diphospho-N-acetylmuramoyl-(N-acetylglucosamine)-L-alanyl-D-isoglutaminyl-L-lysyl-D-alanyl-D-alanine + 5 Glycyl-tRNA(Gly) | cytosol | 2.3.2.10 | - | -
rxn06836: L-Alanyl-tRNA:UDP-N-acetylmuramoyl-L-alanyl-D-glutamyl-L-lysyl-D- | Undecaprenyl-diphospho-N-acetylmuramoyl-(N-acetylglucosamine)-L-alanyl-D-glutaminyl-L-lysyl-D-alanyl-D-alanine + 5 Glycyl-tRNA(Gly) → 5 H+ + Undecaprenyl-diphospho-N-acetylmuramoyl-(N-acetylglucosamine)-L- alanyl-D-glutaminyl-L-lysyl-(glycyl)5-D-alanyl-D-alanine + 5 tRNA(Gly) | cytosol | 2.3.2.10 | - | -
rxn03462: Gal-beta1->3GalNAc-beta1->4Gal-beta1->4Glc-beta1->1'Cer | H2O + GA1 → Galactose + GA2 | cytosol | 3.2.1.23 | - | -
rxn02495: beta-D-Galactosyl-1,4-beta-D-glucosylceramide | H2O + GA2 → N-Acetyl-D-chondrosamine + LacCer | cytosol | 3.2.1.52 | - | -
rxn03465: Acylneuraminyl hydrolase | H2O + GQ1 → Neu5Ac + GT1b | cytosol | 3.2.1.18 | - | -
rxn03467 | H2O + GT1b → Neu5Ac + GD1b | cytosol | 3.2.1.18 | - | -
rxn03548 | trans-3-Chloro-2-propene-1-ol → 2 H+ + 3-Chloroallyl aldehyde | cytosol | 1.1.1.1 | - | -
rxn03553: ADPglucose:sn-glycerol-3-phosphate 2-beta-D-glucosyltransferase | H2O + 3-Chloroallyl aldehyde → 3 H+ + cis-3-Chloroacrylic acid | cytosol | 1.2.1.3 | - | -
rxn03549 | cis-3-Chloro-2-propene-1-ol → 2 H+ + 3-Chloroallyl aldehyde | cytosol | 1.1.1.1 | - | -
rxn03902: UDPMurAc(oyl-L-Ala-D-gamma-Glu-L-Lys-D-Ala-D-Ala):undecaprenyl- | Undecaprenylphosphate + UDP-N-acetylmuramoyl-L-alanyl-D-glutamyl-L-lysyl-D-alanyl-D-alanine ⇌ UMP + N-acetylmuramoyl-L-alanyl-D-glutamyl-L-lysyl-D-alanyl-D-alanine-diphosphoundecaprenol | cytosol | 2.7.8.13 | - | -
rxn03405: UDP-N-acetylglucosamine-N-acetylmuramyl-(pentapeptide)pyrophosphoryl-undecaprenol N-acetylglucosamine transferase | UDP-N-acetylglucosamine + N-acetylmuramoyl-L-alanyl-D-glutamyl-L-lysyl-D-alanyl-D-alanine-diphosphoundecaprenol ⇌ UDP + Undecaprenyl-diphospho-N-acetylmuramoyl-(N-acetylglucosamine)-L-alanyl-D-glutamyl-L-lysyl-D-alanyl-D-alanine | cytosol | 2.4.1.227 | - | -
rxn03406: Undecaprenyl-diphospho-N-acetylmuramoyl-(N-acetylglucosamine)- | ATP + NH3 + Undecaprenyl-diphospho-N-acetylmuramoyl-(N-acetylglucosamine)-L-alanyl-D-glutamyl-L-lysyl-D-alanyl-D-alanine → ADP + Phosphate + H+ + Undecaprenyl-diphospho-N-acetylmuramoyl-(N-acetylglucosamine)-L-alanyl-D-glutaminyl-L-lysyl-D-alanyl-D-alanine | cytosol | 6.3.1.2 | - | -
rxn04016: S-adenosyl-L-methionine:(E)-prop-1-ene-1,2,3-tricarboxylate | S-Adenosyl-L-methionine + trans-Aconitate → S-Adenosyl-homocysteine + (E)-3-(Methoxycarbonyl)pent-2-enedioate | cytosol | 2.1.1.144 | - | -
rxn04137: L-serine:NADP+ 3-oxidoreductase | NADPH + H+ + 2-Aminomalonate semialdehyde → NADP + L-Serine | cytosol | 1.1.1.276 | - | -
rxn10111: Phosphatidylserine syntase (Ecoli) | L-Serine + CDP-diacylglycerol → CMP + phosphatidylserine (Ecoli) | cytosol | 2.7.8.8 | - | -
rxn10110: Phosphatidylserine decarboxylase (Ecoli) | H+ + phosphatidylserine (Ecoli) → CO2 + Phosphatidylethanolamine (Ecoli) | cytosol | 4.1.1.65 | - | -
rxn04960: CoA:NADP+ oxidoreductase | NADPH + H+ + CoA-disulfide → NADP + 2 CoA | cytosol | 1.8.1.14 | - | -
rxn05030: di-trans,poly-cis-decaprenyl-diphosphate:isopentenyl-diphosphate | Isopentenyldiphosphate + all trans Decaprenyl diphosphate → PPi + Bactoprenyl diphosphate | cytosol | 2.5.1.31 | - | -
rxn08958: murein polymerizing transglycosylase 2 (three linked units) | Undecaprenyl-diphospho-N-acetylmuramoyl--N-acetylglucosamine-L-ala-D-glu-meso-2-6-diaminopimeloyl-D-ala-D-ala + two linked disacharide pentapeptide murein units (uncrosslinked, middle of chain) ⇌ Bactoprenyl diphosphate + three linked disacharide pentapeptide murein units (uncrosslinked, middle of chain) | cytosol | - | - | -
rxn08889: murein crosslinking transpeptidase 1A:(A2pm->D-ala) (periplasm) | three linked disacharide pentapeptide murein units (uncrosslinked, middle of chain) ⇌ 2 D-Alanine + three disacharide linked murein units (pentapeptide crosslinked tetrapeptide (A2pm->D-ala) tetrapeptide corsslinked tetrapeptide (A2pm->D-ala)) (middle of chain) | cytosol | - | - | -
rxn08890: murein D,D-carboxypeptidase (murein5px4p) (periplasm) | H2O + two disacharide linked murein units, pentapeptide crosslinked tetrapeptide (A2pm->D-ala) (middle of chain) ⇌ D-Alanine + two disacharide linked murein units, tetrapeptide corsslinked tetrapeptide (A2pm->D-ala) (middle of chain) | cytosol | 3.4.16.4 | - | -
rxn08891: murein D,D-carboxypeptidase (murein5px4px4p) (periplasm) | H2O + three disacharide linked murein units (pentapeptide crosslinked tetrapeptide (A2pm->D-ala) tetrapeptide corsslinked tetrapeptide (A2pm->D-ala)) (middle of chain) ⇌ D-Alanine + three disacharide linked murein units (tetrapeptide crosslinked tetrapeptide (A2pm->D-ala) & tetrapeptide corsslinked tetrapeptide (A2pm->D-ala)) (middle of chain) | cytosol | 3.4.16.4 | - | -
rxn08892: murein D,D-carboxypeptidase (murein5p5p) (periplasm) | H2O + two linked disacharide pentapeptide murein units (uncrosslinked, middle of chain) ⇌ D-Alanine + two linked disacharide pentapeptide and tetrapeptide murein units (uncrosslinked, middle of chain) | cytosol | 3.4.16.4 | - | -
rxn08893: murein D,D-carboxypeptidase (murein5p4p) (periplasm) | H2O + two linked disacharide pentapeptide and tetrapeptide murein units (uncrosslinked, middle of chain) ⇌ D-Alanine + two linked disacharide tetrapeptide murein units (uncrosslinked, middle of chain) | cytosol | 3.4.16.4 | - | -
rxn08894: murein D,D-carboxypeptidase (murein5p3p) (periplasm) | H2O + two linked disacharide pentapeptide and tripeptide murein units (uncrosslinked, middle of chain) ⇌ D-Alanine + two linked disacharide tetrapeptide and tripeptide murein units (uncrosslinked, middle of chain) | cytosol | 3.4.16.4 | - | -
rxn08929: murein L,D-carboxypeptidase (murein4p3p) (periplasm) | H2O + two linked disacharide tetrapeptide and tripeptide murein units (uncrosslinked, middle of chain) ⇌ D-Alanine + two linked disacharide tripeptide murein units (uncrosslinked, middle of chain) | cytosol | 3.4.17.13 | - | -
rxn08897: murein D,D-endopeptidase (murein5px4p) (periplasm) | H2O + two disacharide linked murein units, pentapeptide crosslinked tetrapeptide (A2pm->D-ala) (middle of chain) ⇌ two linked disacharide pentapeptide and tetrapeptide murein units (uncrosslinked, middle of chain) | cytosol | - | - | -
rxn05050: 5'-ribonucleotide phosphohydrolase | H2O + 5'-Ribonucleotide → Phosphate + H+ + Ribonucleoside | cytosol | 3.1.3.5 | - | -
rxn05247: FACOAL140(ISO) | ATP + CoA + H+ + fa1 → PPi + AMP + fa1coa | cytosol | 6.2.1.3 | - | -
rxn05248: FACOAL150(anteiso) | ATP + CoA + H+ + fa4 → PPi + AMP + fa4coa | cytosol | 6.2.1.3 | - | -
rxn05249: FACOAL150(ISO) | ATP + CoA + H+ + fa3 → PPi + AMP + fa3coa | cytosol | 6.2.1.3 | - | -
rxn05250: FACOAL160(ISO) | ATP + CoA + H+ + fa6 → PPi + AMP + fa6coa | cytosol | 6.2.1.3 | - | -
rxn05251: FACOAL170(anteiso) | ATP + CoA + H+ + fa12 → PPi + AMP + fa12coa | cytosol | 6.2.1.3 | - | -
rxn05252: FACOAL170(ISO) | ATP + CoA + H+ + fa11 → PPi + AMP + fa11coa | cytosol | 6.2.1.3 | - | -
rxn05762: Chloride:hydrogen-peroxide oxidoreductase | H2O2 + 2 Cl- + 2 RH ⇌ 2 H2O + 2 RCl | cytosol | 1.11.1.10 | - | -
rxn13963: chloride:hydrogen-peroxide oxidoreductase | H2O2 + Cl- + RH ⇌ 2 H2O + RCl | cytosol | 1.11.1.10 | - | -
rxn05853: Aldehyde:NAD+ oxidoreductase | H2O + NAD + RCHO → NADH + Carboxylic acid + 2 H+ | cytosol | 1.2.1.3 | - | -
rxn05856: 3-Acylpyruvate acylhydrolase | H2O + 3-Acylpyruvate → Pyruvate + Carboxylic acid + H+ | cytosol | 3.7.1.5 | - | -
rxn05872: Secondary_alcohol:NAD+ oxidoreductase | NADH + H+ + Ketone → NAD + Secondary alcohol | cytosol | 1.1.1.1 | - | -
rxn05874: Orthophosphoric-monoester phosphohydrolase (alkaline optimum) | H2O + Phosphate monoester → Phosphate + Alcohol + H+ | cytosol | 3.1.3.1, 3.1.3.2 | - | -
rxn05934: L-Histidinal:NAD+ oxidoreductase | 2 NADH + H+ + L-Histidine → H2O + 2 NAD + L-Histidinal | cytosol | 1.1.1.23 | - | -
rxn05962: 2-Lysophosphatidylcholine acylhydrolase | 2 H2O + Lecithin → 2 Carboxylic acid + 2 H+ + Glycerophosphocholine | cytosol | 3.1.1.5 | - | -
rxn05979: (S)-2-Hydroxy-acid:oxygen 2-oxidoreductase | O2 + (S)-2-Hydroxyacid → H2O2 + 2-Oxo acid | cytosol | 1.1.3.15 | - | -
rxn05778 | NADH + NH3 + 2-Oxo acid → H2O + NAD + alpha-Amino acid | cytosol | 1.4.1.1, 1.4.1.2, 1.4.1.3, 1.4.1.4, 1.4.1.5, 1.4.1.7, 1.4.1.8, 1.4.1.9, 1.4.1.10, 1.4.1.12, 1.4.1.15, 1.4.1.19, 1.4.1.20 | - | -
rxn05779 | NADPH + NH3 + 2-Oxo acid → H2O + NADP + alpha-Amino acid | cytosol | 1.4.1.1, 1.4.1.2, 1.4.1.3, 1.4.1.4, 1.4.1.5, 1.4.1.7, 1.4.1.8, 1.4.1.9, 1.4.1.10, 1.4.1.12, 1.4.1.15, 1.4.1.19, 1.4.1.20 | - | -
rxn05994: acyl-[acyl-carrier-protein]:NAD+ oxidoreductase | NADH + H+ + trans-2,3-Dehydroacyl-[acyl-carrier protein] → NAD + Acyl-[acyl-carrier protein] | cytosol | 1.3.1.9 | - | -
rxn05995: Acyl-[acyl-carrier protein]:NADP+ oxidoreductase (A-specific) | NADPH + H+ + trans-2,3-Dehydroacyl-[acyl-carrier protein] → NADP + Acyl-[acyl-carrier protein] | cytosol | 1.3.1.10, 1.3.1.39 | - | -
rxn06108: NADH:ubiquinone oxidoreductase | NADH + H+ + Q → NAD + QH2 | cytosol | 1.6.5.3 | - | -
rxn06155: 1-Haloalkane halidohydrolase | H2O + 1-Haloalkane ⇌ H+ + 1-Alcohol + Halide | cytosol | 3.8.1.5 | - | -
rxn06500: (S)-2-haloacid halidohydrolase | H2O + (S)-2-Haloacid ⇌ 2 H+ + Halide + (R)-2-Hydroxyacid | cytosol | 3.8.1.2, 3.8.1.10 | - | -
rxn06194: Protein glutamine amidohydrolase | H2O + Protein glutamine → NH3 + Protein glutamate | cytosol | 3.5.1.44 | - | -
rxn06197: ATP:protein-L-histidine N(pi)-phosphotransferase | ADP + H+ + Protein N-pros-phosphohistidine → ATP + Protein histidine | cytosol | 2.7.13.1 | - | -
rxn06208: N-Acyl-D-glucosamine 2-epimerase | N-Acyl-D-glucosamine ⇌ N-Acyl-D-mannosamine | cytosol | 5.1.3.8 | - | -
rxn06206: ATP:N-acyl-D-mannosamine 6-phosphotransferase | ATP + N-Acyl-D-mannosamine → ADP + N-Acyl-D-mannosamine 6-phosphate | cytosol | 2.7.1.60 | - | -
rxn06240: N-Acyl-D-glucosamine 6-phosphate 2-epimerase | N-Acyl-D-mannosamine 6-phosphate ⇌ N-Acyl-D-glucosamine 6-phosphate | cytosol | 5.1.3.9 | - | -
rxn06212: Hydorogen-peroxide:hydrogen-peroxide oxidoreductase | 2 O2 + 2 3-Hydroxyanthranilate → 2 H2O2 + 2 H+ + Cinnavalininate | cytosol | 1.11.1.6 | - | -
rxn06244: UDPgalactose:beta-D-galactosyl-1,4-N-acetyl-D-glucosaminide | UDP-galactose + beta-D-Galactosyl-1,4-N-acetyl-D-glucosaminyl-R ⇌ UDP + alpha-D-Galactosyl-1,3-beta-D-galactosyl-1,4-N-acetyl-D- glucosaminyl-R | cytosol | 2.4.1.87 | - | -
rxn06285 | S-Adenosyl-L-methionine + DNA adenine → S-Adenosyl-homocysteine + H+ + DNA 6-methylaminopurine | cytosol | 2.1.1.72 | - | -
rxn06293: S-Adenosyl-L-methionine:DNA-cytosine N-methyltransferase | S-Adenosyl-L-methionine + DNA cytosine → S-Adenosyl-homocysteine + H+ + DNA N4-methylcytosine | cytosol | 2.1.1.113 | - | -
rxn06298: tRNA-uridine uracilmutase | tRNA uridine → tRNA pseudouridine | cytosol | 5.4.99.12 | - | -
rxn06328: alpha-L-fucoside fucohydrolase | H2O + alpha-L-Fucoside → Alcohol + L-Fucose | cytosol | 3.2.1.51 | - | -
rxn06347: (3R)-3-Hydroxyacyl-CoA hydro-lyase | (R)-3-Hydroxyacyl-CoA ⇌ H2O + cis-2,3-Dehydroacyl-CoA | cytosol | 4.2.1.17 | - | -
rxn06368: 1-Phosphatidyl-D-myo-inositol inositolphosphohydrolase | 1-Phosphatidyl-myo-inositol ⇌ D-myo-Inositol 1,2-cyclic phosphate + 1,2-Diacyl-sn-glycerol | cytosol | 4.6.1.13 | - | -
rxn06394 | H2O + GM3 → Neu5Ac + LacCer | cytosol | 3.2.1.18 | - | -
rxn06485: tRNA-guanine:queuine tRNA-ribosyltransferase | Base Q + tRNA guanine → H+ + Guanine + tRNA queuine | cytosol | 2.4.2.29 | - | -
rxn06489: Monoamide of a dicarboxylic acid amidohydrolase | H2O + Monoamide of a dicarboxylic acid → NH3 + Dicarboxylate | cytosol | 3.5.1.3 | - | -
rxn06525: NADH:protein-disulfide oxidoreductase | NAD + Protein dithiol → NADH + H+ + Protein disulfide | cytosol | 1.8.1.8 | - | -
rxn06526: NADPH:protein-disulfide oxidoreductase | NADP + Protein dithiol ⇌ NADPH + H+ + Protein disulfide | cytosol | 1.8.1.8 | - | -
rxn06565: UDPglucose:poly(glycerol-phosphate) alpha-D-glucosyltransferase | UDP-glucose + (Glycerophosphate)n ⇌ UDP + alpha-D-Glucosylpoly(glycerol phosphate) | cytosol | 2.4.1.52 | - | -
rxn06584: S-(2-Hydroxyacyl)glutathione hydrolase | H2O + S-(2-Hydroxyacyl)glutathione → GSH + 2-Hydroxy carboxylate | cytosol | 3.1.2.6 | - | -
rxn08171: arsenate reductase | 2 GSH + 2 H+ + Arsenate ⇌ H2O + Oxidized glutathione + Arsenite | cytosol | 1.20.4.1 | - | -
rxn06624: Aminoacyl-tRNA aminoacylhydrolase | H2O + N-Substituted aminoacyl-tRNA → H+ + tRNA + N-Substituted amino acid | cytosol | 3.1.1.29 | - | -
rxn06672: biotin-carboxyl-carrier-protein:carbon-dioxide ligase (ADP-forming) | ATP + H2CO3 + Holo-[carboxylase] ⇌ ADP + Phosphate + H+ + Carboxybiotin-carboxyl-carrier protein | cytosol | 6.3.4.14 | - | -
rxn06701: Digalactosyl-diacylglycerol galactohydrolase | H2O + DGDG → Galactose + MGDG | cytosol | 3.2.1.22 | - | -
rxn06726: Biotin:apo-[acetyl-CoA:carbondioxide ligase (ADP-forming)] ligase | ATP + H+ + BIOT + Apo-[acetyl-CoA carboxylase] → PPi + AMP + Holo-[acetyl-CoA carboxylase] | cytosol | 6.3.4.15 | - | -
rxn06741: UDP-N-acetyl-D-galactosamine:D-glucuronyl-N-acetyl-1,3-beta-D- | UDP-N-acetyl-D-galactosamine + D-Glucuronyl-N-acetyl-1,3-beta-D-galactosaminylproteoglycan ⇌ UDP + N-Acetyl-beta-D-galactosaminyl-1,4-beta-D-glucuronyl-N-acetyl-1,3- beta-D-galactosaminylproteoglycan | cytosol | 2.4.1.175 | - | -
rxn06760 | H2O + GD1a → Neu5Ac + GM1 | cytosol | 3.2.1.18 | - | -
rxn06751: D-Galactosyl-N-acetyl-D-galactosaminyl-(N-acetylneuraminyl)-D- | H2O + GM1 → Galactose + GM2 | cytosol | 3.2.1.23 | - | -
rxn06752 | H2O + GM2 → Neu5Ac + GA2 | cytosol | 3.2.1.18 | - | -
rxn06768: Formate acetyltransferase-glycine | S-Adenosyl-L-methionine + Dihydroflavodoxin + [Formate C-acetyltransferase]-glycine ⇌ L-Methionine + 5'-Deoxyadenosine + Flavodoxin semiquinone + [Formate C-acetyltransferase]-glycin-2-yl radical | cytosol | 1.97.1.4 | - | -
rxn07437: L-methionine:thioredoxin-disulfide S-oxidoreductase | H2O + L-Methionine + trdox ⇌ trdrd + L-Methionine (S)-S-oxide | cytosol | 1.8.4.11, 1.8.4.13 | - | -
rxn05733: cysteine synthase (Thiosulfate) | H2S2O3 + O-Acetyl-L-serine + trdrd → Acetate + Sulfite + L-Cysteine + trdox | cytosol | 4.2.99.8, 2.5.1.47, 2.5.1.49 | - | -
rxn06595: peptide-L-methionine:thioredoxin-disulfide S-oxidoreductase | H2O + trdox + Peptide-L-methionine ⇌ trdrd + Peptide-L-methionine (S)-S-oxide | cytosol | 1.8.4.11 | - | -
rxn06641: 2'-Deoxyribonucleoside diphosphate:oxidized-thioredoxin | trdrd + Ribonucleoside diphosphate → H2O + 2'-Deoxyribonucleoside diphosphate + trdox | cytosol | 1.17.4.1 | - | -
rxn07438: peptide-methionine:thioredoxin-disulfide S-oxidoreductase | H2O + trdox + Peptide-L-methionine ⇌ trdrd + Peptide-L-methionine (R)-S-oxide | cytosol | 1.8.4.12 | - | -
rxn06648: 2'-Deoxyribonucleoside triphosphate:oxydized-thioredoxin | Ribonucleoside triphosphate + trdrd → H2O + 2'-Deoxyribonucleoside triphosphate + trdox | cytosol | 1.17.4.2 | - | -
rxn06823: Cyanoglycoside glucohydrolase | H2O + Cyanoglycoside → D-Glucose + Cyanohydrin | cytosol | 3.2.1.21 | - | -
rxn06889 | cis-3-Chloro-2-propene-1-ol → 2 H+ + cis-3-Chloroallyl aldehyde | cytosol | 1.1.1.1 | - | -
rxn06947: Formyl-L-methionyl peptide amidohydrolase | H2O + Formyl-L-methionyl peptide ⇌ Formate + H+ + Methionyl peptide | cytosol | 3.5.1.88 | - | -
rxn07056 | H2O + Amide → NH3 + Carboxylic acid | cytosol | 3.5.1.1, 3.5.1.2, 3.5.1.3, 3.5.1.4, 3.5.1.5, 3.5.1.6, 3.5.1.12, 3.5.1.19, 3.5.1.20, 3.5.1.29, 3.5.1.30, 3.5.1.35, 3.5.1.38, 3.5.1.42, 3.5.1.43, 3.5.1.44 | - | -
rxn07241: alpha-D-glucuronate:N-acetyl-beta-D-galactosaminyl-(1->4)-beta-D- | UDPglucuronate + N-Acetyl-beta-D-galactosaminyl-(1->4)-beta-D- glucuronosylproteoglycan ⇌ UDP + beta-D-Glucuronosyl-(1->3)-N-acetyl-beta-D-galactosaminyl-(1->4)- beta-D-glucuronosylproteoglycan | cytosol | 2.4.1.226 | - | -
rxn07251: NADH:quinone oxidoreductase | NADH + H+ + Chinone → NAD + Quinol | cytosol | 1.6.5.2 | - | -
rxn07581: protein N6-(octanoyl)lysine:sulfur sulfurtransferase | 2 S-Adenosyl-L-methionine + 2 H2S + Protein N6-(octanoyl)lysine → 2 L-Methionine + 2 5'-Deoxyadenosine + Protein N6-(lipoyl)lysine | cytosol | 2.8.1.8 | - | -
rxn07846 | 2 GTP ⇌ 2 PPi + cdiGMP | cytosol | 4.6.1.- | - | -
rxn07987: 3-oxoacyl-[acyl-carrier-protein] reductase (n-C12:1) | NADPH + H+ + 3-oxo-cis-dodec-5-enoyl-[acyl-carrier protein] → NADP + (R)-3-hydroxy-cis-dodec-5-enoyl-[acyl-carrier protein] | cytosol | 1.1.1.100 | - | -
rxn07989: 3-oxoacyl-[acyl-carrier-protein] reductase (n-C14:1) | NADPH + H+ + 3-oxo-cis-myristol-7-eoyl-[acyl-carrier protein] → NADP + (R)-3-hydroxy-cis-myristol-7-eoyl-[acyl-carrier protein] | cytosol | 1.1.1.100 | - | -
rxn07991: 3-oxoacyl-[acyl-carrier-protein] reductase (n-C16:1) | NADPH + H+ + 3-oxo-cis-palm-9-eoyl-[acyl-carrier protein] → NADP + (R)-3-hydroxy-cis-palm-9-eoyl-[acyl-carrier protein] | cytosol | 1.1.1.100 | - | -
rxn07992: 3-oxoacyl-[acyl-carrier-protein] reductase (n-C18:0) | NADPH + H+ + 3-Oxooctadecanoyl-[acyl-carrier protein] → NADP + R-3-Hydroxyoctadecanoyl-acyl-carrierprotein- | cytosol | 1.1.1.100 | - | -
rxn07993: 3-oxoacyl-[acyl-carrier-protein] reductase (n-C18:1) | NADPH + H+ + 3-oxo-cis-vacc-11-enoyl-[acyl-carrier protein] → NADP + (R)-3-hydroxy-cis-vacc-11-enoyl-[acyl-carrier protein] | cytosol | 1.1.1.100 | - | -
rxn07994: 3-oxoacyl-[acyl-carrier-protein] reductase (n-C4:0) | NADPH + H+ + Acetoacetyl-ACP → NADP + (R)-3-Hydroxyacyl-[acyl-carrier protein] | cytosol | 1.1.1.100 | - | -
rxn08025: Arbutin 6-phosphate glucohydrolase | H2O + Arbutin-6P → D-glucose-6-phosphate + Quinol | cytosol | 3.2.1.86 | - | -
rxn08294: diacylglycerol kinase (n-C12:0) | ATP + 1,2-Diacyl-sn-glycerol didodecanoyl → ADP + 1,2-didodecanoyl-sn-glycerol 3-phosphate | cytosol | 2.7.1.107 | - | -
rxn08295: diacylglycerol kinase (n-C14:0) | ATP + 1,2-Diacyl-sn-glycerol ditetradecanoyl → ADP + 1,2-ditetradecanoyl-sn-glycerol 3-phosphate | cytosol | 2.7.1.107 | - | -
rxn08296: diacylglycerol kinase (n-C14:1) | ATP + 1,2-Diacyl-sn-glycerol ditetradec-7-enoyl → ADP + 1,2-ditetradec-7-enoyl-sn-glycerol 3-phosphate | cytosol | 2.7.1.107 | - | -